AGORA2 Actinobacillus pleuropneumoniae serovar 1 str 4074, a genome-scale metabolic model of Actinobacillus pleuropneumoniae serovar 1 str 4074: subsystems with one or two reactions

Toluene degradation
1. (3S)-3-Hydroxyacyl-CoA:NAD+ oxidoreductase (3HACOAOR)
   (Hydroxymethylphenyl)succinyl-CoA + NAD+ <-> Benzoylsuccinyl-CoA + H+ + NADH  (cytosol)
   Genes: APPSER1_RS04655
2. 4-Carboxymethyl-4-methylbut-2-en-1,4-olide methylmutase (CMMBMM)
   4-Methylmuconolactone <-> 3-Methylmuconolactone  (cytosol)
   Genes: purE [WP_005596959.1]

Butanoate metabolism
1. (S)-3-Hydroxybutanoyl-coa[c] 3-epimerase (3HBCOAE), EC 5.1.2.3
   (S)-3-hydroxybutanoyl-CoA(4-) <-> (R)-3-hydroxybutanoyl-CoA(4-)  (cytosol)
   Genes: APPSER1_RS04655 or APPSER1_RS04655

Carbon fixation pathways in prokaryotes
1. 3-Hydroxypropionyl-CoA hydro-lyase (3HPCOAHL)
   3-hydroxypropanoyl-CoA(4-) <-> H2O + acryloyl-CoA(4-)  (cytosol)
   Genes: APPSER1_RS04655

Plant polysaccharide degradation
1. UDP-apiose:apigenin 7-O-beta-D-glucoside 2-O-beta-D-apiofuranosyltransferase (ABGAFT)
   Apigenin 7-O-beta-D-glucoside + UDP-apiose <-> Apigenin 7-O-[beta-D-apiosyl-(1->2)-beta-D-glucoside] + H+ + UDP  (cytosol)
   Genes: APPSER1_RS03800

Ascorbate and aldarate metabolism
1. L-ascorbate 6-phosphate lactonase (ASCBPL), EC 3.1.1.-
   L-ascorbate-6-phosphate + H2O -> 3-keto-L-gulonate-6-phosphate + H+  (cytosol)
   Genes: APPSER1_RS09030
2. galactarate dehydratase (GALCTD), EC 4.2.1.42
   D-Galactarate -> 5-Dehydro-4-deoxy-D-glucarate + H2O  (cytosol)
   Genes: rffG [WP_005598686.1] or APPSER1_RS07775

Atrazine degradation
1. biuret amidohydrolase (BUAMDH)
   Biuret + H2O <-> Allophanate + Ammonium  (cytosol)
   Genes: APPSER1_RS09080 or def [WP_005599196.1]
2. Biuret amidohydrolase (BURTADH)
   Biuret + H2O + H+ <-> CO2 + Ammonium + Urea  (cytosol)
   Genes: def [WP_005599196.1] or APPSER1_RS09080

C5-branched dibasic acid metabolism
1. (3S)-citryl-CoA oxaloacetate-lyase (acetyl-CoA-forming) (CCOAOAAL)
   (3S)-Citryl-CoA <-> Acetyl-CoA + H+ + Oxaloacetate  (cytosol)
   Genes: APPSER1_RS06180

Oxidative phosphorylation
1. Cytochrome c peroxidase (CCP), EC 1.11.1.5
   2 Ferrocytochrome C + Hydrogen peroxide + 2 H+ -> 2 Ferricytochrome c + 2 H2O  (cytosol)
   Genes: DRF63_RS07550 [WP_005598534.1]
2. Inorganic Diphosphatase (PPA), EC 3.6.1.1
   H2O + Diphosphate -> H+ + 2 phosphate  (cytosol)
   Genes: APPSER1_RS10055 or ppa [WP_005599607.1]

Nicotine degradation
1. 2,3-Dimethylmalate pyruvate-lyase (DMMPL)
   2,3-Dimethylmalate <-> Propionate + Pyruvate  (cytosol)
   Genes: menB [WP_005599432.1]
2. Methylitaconate delta2-delta3-isomerase (MACNTDI)
   Methylitaconate <-> 2,3-Dimethylmaleate  (cytosol)
   Genes: dsbC [WP_005596579.1]

Primary amine metabolism
1. NADH:trimethylamine-N-oxide oxidoreductase, irreversible (FTMAORi)
   FAD + H2O + trimethylamine -> FADH2 + H+ + Trimethylamine N-oxide  (cytosol)
   Genes: APPSER1_RS09535 or APPSER1_RS03625
2. NADH:trimethylamine-N-oxide oxidorductase, irreversible (NTMAORi)
   2 H+ + NADH + Trimethylamine N-oxide -> H2O + NAD+ + trimethylamine  (cytosol)
   Genes: APPSER1_RS03625 or APPSER1_RS09535

Heparan sulfate degradation
1. B-galactosidase (Lactulose) (GALASE_LACTL)
   H2O + Lactulose -> D-Fructose + D-Galactose  (cytosol)
   Genes: 228399.5.1110_12.peg

tRNA Charging
1. glutamyl-tRNA reductase (GLUTRR), EC 1.2.1.70
   L-Glutamyl-tRNA(Glu) + H+ + NADPH -> L-Glutamate 1-semialdehyde + NADP+ + tRNA (Glu)  (cytosol)
   Genes: APPSER1_RS02145 or hemA [WP_005596438.1]
2. Glutamyl-tRNA synthetase (GLUTRS), EC 6.1.1.17
   ATP + L-glutamate + tRNA (Glu) -> AMP + L-Glutamyl-tRNA(Glu) + Diphosphate  (cytosol)
   Genes: APPSER1_RS06835

Glycosphingolipid metabolism
1. Beta-Galactosidase (HMR_0819), EC 3.2.1.23
   gibberellin A1(1-) + H2O -> GA2 + D-Galactose  (cytosol)
   Genes: APPSER1_RS05395 or DRF63_RS05475 [WP_005597722.1]

Histone phosphorylation
1. [Protein]-L-serine epimerase (LSERE)
   Protein serine <-> [Protein]-D-serine  (cytosol)
   Genes: murI [WP_005599468.1] or APPSER1_RS09760
2. ATP:protein-L-histidine N(pi)-phosphotransferase (PHPT)
   ATP + Protein histidine -> ADP + H+ + Protein N-pros-phosphohistidine  (cytosol)
   Genes: DRF63_RS03465 [WP_005596931.1] or APPSER1_RS03425

Limonene and pinene degradation
1. cis-2-Methyl-5-isopropylhexa-2,5-dienal dehydrogenase (MIPHDDH)
   cis-2-Methyl-5-isopropylhexa-2,5-dienal + H2O + NAD+ <-> cis-2-Methyl-5-isopropylhexa-2,5-dienoic acid + 2 H+ + NADH  (cytosol)
   Genes: DRF63_RS06660 [WP_005598190.1] or asd [WP_005595584.1] or APPSER1_RS00095 or APPSER1_RS06575
2. trans-2-Methyl-5-isopropylhexa-2,5-dienal dehydrogenase (TMIPHDH)
   H2O + NAD+ + trans-2-Methyl-5-isopropylhexa-2,5-dienal <-> 2 H+ + NADH + trans-2-Methyl-5-isopropylhexa-2,5-dienoic acid  (cytosol)
   Genes: asd [WP_005595584.1] or DRF63_RS06660 [WP_005598190.1] or APPSER1_RS00095 or APPSER1_RS06575

Unassigned
1. Oxaloacetate Decarboxylase (OAADC), EC 1.1.1.38, 1.1.1.40, 4.1.1.-, 4.1.1.3
   H+ + Oxaloacetate -> CO2 + Pyruvate  (cytosol)
   Genes: APPSER1_RS07410 or APPSER1_RS07415 or APPSER1_RS07420
2. ATP:(R)-Glycerate 3-Phosphotransferase Ec:2.7.1.31 (r0339)
   ATP + D-glycerate -> 3-Phospho-D-glycerate + ADP + H+  (cytosol)
   Genes: (DRF63_RS00745 [WP_005595849.1] or APPSER1_RS00790) or APPSER1_RS07895

D-Arginine and D-ornithine metabolism
1. Ornithine racemase (ORNR)
   Ornithine <-> D-ornithinium(1+)  (cytosol)
   Genes: APPSER1_RS04655

Cyanoamino acid metabolism
1. (Z)-phenylacetaldehyde-oxime hydro-lyase (PACALDOHL)
   (Z)-Phenylacetaldehyde oxime <-> Benzyl cyanide + H2O  (cytosol)
   Genes: APPSER1_RS01330 or alr [WP_005600308.1]

Lipoate metabolism
1. RE1944 (RE1944C), EC 2.3.1.65
   ATP + Lipoate <-> lipoyl-AMP(1-) + Diphosphate  (cytosol)
   Genes: APPSER1_RS06600

Isoquinoline alkaloid biosynthesis
1. (R)-reticuline:NADP+ oxidoreductase (RTCLNOR)
   1,2-Dehydroreticulinium + NADPH <-> NADP+ + (R)-Reticuline  (cytosol)
   Genes: APPSER1_RS08095
2. S-Adenosyl-L-methionine:unsaturated-phospholipid methyltransferase (SALMMT)
   S-Adenosyl-L-methionine + Phospholipid olefinic fatty acid <-> S-Adenosyl-L-homocysteine + H+ + Phospholipid methylene fatty acid  (cytosol)
   Genes: APPSER1_RS10470

Carbon fixation in photosynthetic organisms
1. Sedoheptulose 1,7-bisphosphate 1-phosphohydrolase (S17BPH)
   H2O + Sedoheptulose 1,7-bisphosphate -> phosphate + Sedoheptulose 7-phosphate  (cytosol)
   Genes: APPSER1_RS10675

Selenoamino acid metabolism
1. Selenate Adenylyltransferase (SELADT), EC 2.7.7.4
   ATP + H+ + selenate -> Adenylylselenate + Diphosphate  (cytosol)
   Genes: DRF63_RS09580 [WP_005599262.1]
2. Selenophosphate Synthase (SELNPS), EC 2.7.9.3
   ATP + H2O + Selenide -> AMP + phosphate + Selenophosphate  (cytosol)
   Genes: APPSER1_RS01745 or glpE [WP_005595720.1]

Taurine and hypotaurine metabolism
1. Hypotaurine:NAD+ Oxidoreductase (r0381)
   H2O + Hypotaurine + NAD+ <-> H+ + NADH + Taurine  (cytosol)
   Genes: gorA [WP_005598229.1]
2. L-arginine:taurine amidinotransferase (TAUAT)
   L-arginine + Taurine <-> Ornithine + Taurocyamine  (cytosol)
   Genes: tal [WP_005595691.1] or APPSER1_RS00380

CoA catabolism
1. ATP:Pantothenate 4-Phosphotransferase (r0679), EC 2.7.1.33
   N-[(R)-pantothenoyl]-L-cysteinate + ATP <-> N-((R)-4-Phosphopantothenoyl)-L-cysteine + ADP + H+  (cytosol)
   Genes: APPSER1_RS08050

Bile acid synthesis
1. Alcohol Dehydrogenase Bile Acid Biosynthesis (r0739)
   NAD+ + 5beta-cholestane-3alpha,7alpha,26-triol <-> H+ + NADH + 3alpha,7alpha-dihydroxy-5beta-cholestan-26-al  (cytosol)
   Genes: APPSER1_RS10345 or APPSER1_RS05475